MDMAMB_231 (SysBioChalmers/EnzymeConstrained_humanModels): Acylglycerides metabolism
Organism: Homo sapiens
20 reactions and 21 genes.

1. HMR_0001, EC 3.1.1.34, 3.1.1.23
   chylomicron → chylomicron remnant + 77243 TAG-chylomicron pool  (extracellular)
   Genes: MGLL or ABHD12 or SDC1 or HSPG2 or ABHD6
   Evidence: PMID 3942763, 1279089, 5057882, 8728311, 16200213

2. Triacylglycerol Lipase (HMR_0003), EC 3.1.1.3
   1,2-diacylglycerol-chylomicron pool + H2O → 1-acylglycerol-chylomicron pool + fatty acid-chylomicron pool  (extracellular)
   Genes: PNPLA4 or LIPE or PNPLA3 or LIPG or DAGLA or DAGLB or PNPLA2

3. HMR_0005, EC 3.1.1.23
   1-acylglycerol-chylomicron pool + H2O → glycerol + fatty acid-chylomicron pool  (cytosol)
   Genes: MGLL or ABHD12 or ABHD6

4. HMR_0449, EC 1.1.5.3
   FAD + sn-glycerol-3-phosphate → DHAP + FADH2  (mitochondria)
   Genes: GPD2
   Evidence: PMID 7821823, 8687421, 8163052

5. HMR_0668, EC 3.1.1.3
   1,2-diacylglycerol-LD-PI pool + H2O → 1-acylglycerol-LD-PI pool + H+ + fatty acid pool  (cytosol)
   Genes: PNPLA4 or LIPE or PNPLA3 or LIPG or DAGLA or DAGLB or PNPLA2
   Evidence: PMID 11812220, 15224187

6. HMR_0683, EC 3.1.1.23
   1-acylglycerol-LD-PI pool + H2O → glycerol + H+ + fatty acid pool  (cytosol)
   Genes: MGLL or ABHD12 or ABHD6
   Evidence: PMID 15272052, 8526865, 889853, 9341166

7. HMR_0669, EC 3.1.1.3
   1,2-diacylglycerol-LD-PC pool + H2O → 1-acylglycerol-LD-PC pool + H+ + fatty acid pool  (cytosol)
   Genes: PNPLA4 or LIPE or PNPLA3 or LIPG or DAGLA or DAGLB or PNPLA2
   Evidence: PMID 11812220, 15224187

8. HMR_0680, EC 3.1.1.23
   1-acylglycerol-LD-PC pool + H2O → glycerol + H+ + fatty acid pool  (cytosol)
   Genes: MGLL or ABHD12 or ABHD6
   Evidence: PMID 15272052, 8526865, 889853, 9341166

9. HMR_0670, EC 3.1.1.3
   1,2-diacylglycerol-LD-PE pool + H2O → 1-acylglycerol-LD-PE pool + H+ + fatty acid pool  (cytosol)
   Genes: PNPLA4 or LIPE or PNPLA3 or LIPG or DAGLA or DAGLB or PNPLA2
   Evidence: PMID 11812220, 15224187

10. HMR_0681, EC 3.1.1.23
   1-acylglycerol-LD-PE pool + H2O → glycerol + H+ + fatty acid pool  (cytosol)
   Genes: MGLL or ABHD12 or ABHD6
   Evidence: PMID 15272052, 8526865, 889853, 9341166

11. HMR_0671, EC 3.1.1.3
   1,2-diacylglycerol-LD-PS pool + H2O → 1-acylglycerol-LD-PS pool + H+ + fatty acid pool  (cytosol)
   Genes: PNPLA4 or LIPE or PNPLA3 or LIPG or DAGLA or DAGLB or PNPLA2
   Evidence: PMID 11812220, 15224187

12. HMR_0682, EC 3.1.1.23
   1-acylglycerol-LD-PS pool + H2O → glycerol + H+ + fatty acid pool  (cytosol)
   Genes: MGLL or ABHD12 or ABHD6
   Evidence: PMID 15272052, 8526865, 889853, 9341166

13. Triacylglycerol Lipase (HMR_0672), EC 3.1.1.3
   1,2-diacylglycerol-LD-SM pool + H2O → 1-acylglycerol-LD-SM pool + H+ + fatty acid pool  (cytosol)
   Genes: PNPLA4 or LIPE or PNPLA3 or LIPG or DAGLA or DAGLB or PNPLA2
   Evidence: PMID 11812220, 15224187

14. HMR_0684, EC 3.1.1.23
   1-acylglycerol-LD-SM pool + H2O → glycerol + H+ + fatty acid pool  (cytosol)
   Genes: MGLL or ABHD12 or ABHD6
   Evidence: PMID 15272052, 8526865, 889853, 9341166

15. HMR_7588, EC 2.3.1.42
   DHAP + acyl-CoA pool → acylglycerone-phosphate + CoA  (cytosol)
   Genes: GNPAT

16. HMR_0604, EC 2.7.1.107
   1,2-diacylglycerol-LD-TAG pool + ATP → ADP + H+ + phosphatidate-LD-TAG pool  (cytosol)
   Genes: DGKA or DGKD or DGKH or DGKQ or DGKZ

17. HMR_0605, EC 2.3.1.20, 2.3.1.22
   1,2-diacylglycerol-LD-TAG pool + acyl-CoA pool → CoA + TAG-LD pool  (cytosol)
   Genes: DGAT2 or DGAT1
   Evidence: PMID 9789033

18. HMR_0665, EC 3.1.1.3
   H2O + TAG-LD pool → 1,2-diacylglycerol-LD-TAG pool + H+ + fatty acid pool  (cytosol)
   Genes: PNPLA4 or LIPE or PNPLA3 or LIPG or DAGLA or DAGLB or PNPLA2
   Evidence: PMID 11812220, 15224187

19. HMR_0667, EC 3.1.1.3
   1,2-diacylglycerol-LD-TAG pool + H2O → 1-acylglycerol-LD-TG1 pool + H+ + fatty acid pool  (cytosol)
   Genes: PNPLA4 or LIPE or PNPLA3 or LIPG or DAGLA or DAGLB or PNPLA2
   Evidence: PMID 11812220, 15224187

20. HMR_0679, EC 3.1.1.23
   1-acylglycerol-LD-TG1 pool + H2O → glycerol + H+ + fatty acid pool  (cytosol)
   Genes: MGLL or ABHD12 or ABHD6
   Evidence: PMID 15272052, 8526865, 889853, 9341166